One subsystem of EMBL GEMs secondary endosymbiont of Ctenarytaina eucalypti, a genome-scale metabolic model of secondary endosymbiont of Ctenarytaina eucalypti: 22 reactions and 10 genes.
The model file names no subsystems; reactions are grouped by the subsystem or pathway that their identifiers have in BiGG, VMH, KEGG or MetaCyc, so a group may be only a fragment of its pathway.

1. Arabinose-5-phosphate isomerase, EC 5.3.1.13
   D-Ribulose 5-phosphate <-> D-Arabinose 5-phosphate  (cytosol)
   Genes: WP_014888551.1

2. Diacetylchitobiose-6-phosphate hydrolase
   Diacetylchitobiose-6-phosphate + H2O -> N-Acetyl-D-glucosamine + N-Acetyl-D-glucosamine 6-phosphate  (cytosol)

3. N-acetylglucosamine-6-phosphate deacetylase, EC 3.5.1.25
   N-Acetyl-D-glucosamine 6-phosphate + H2O -> Acetate + D-Glucosamine 6-phosphate  (cytosol)

4. D(-)-tartrate dehydratase, EC 4.2.1.81
   D-tartrate -> H2O + Oxaloacetate  (cytosol)
   Genes: WP_014887853.1

5. Fructose-1-phosphate kinase, EC 2.7.1.56
   ATP + D-Fructose 1-phosphate -> ADP + D-Fructose 1,6-bisphosphate + H+  (cytosol)

6. Glycerol-3-phosphate dehydrogenase (NADP), EC 1.1.1.94
   Glycerol 3-phosphate + NADP+ <-> Dihydroxyacetone phosphate + H+ + NADPH  (cytosol)
   Genes: WP_014887921.1

7. Tagatose-bisphosphate aldolase, EC 4.1.2.40
   D-Tagatose 1,6-biphosphate <-> Dihydroxyacetone phosphate + Glyceraldehyde 3-phosphate  (cytosol)

8. Galactokinase, EC 2.7.1.6
   ATP + D-Galactose <-> ADP + Alpha-D-Galactose 1-phosphate + H+  (cytosol)

9. UDPglucose--hexose-1-phosphate uridylyltransferase, EC 2.7.7.12
   Alpha-D-Galactose 1-phosphate + UDPglucose <-> D-Glucose 1-phosphate + UDPgalactose  (cytosol)

10. Phosphoglucomutase, EC 5.4.2.5
   D-Glucose 1-phosphate <-> D-Glucose 6-phosphate  (cytosol)
   Genes: WP_014887766.1 or WP_014888000.1

11. UDPglucose 4-epimerase, EC 5.1.3.2
   UDPglucose <-> UDPgalactose  (cytosol)

12. Galactitol-1-phosphate dehydrogenase, EC 1.1.1.251, 1.1.1.
   Galactitol 1-phosphate + NAD+ <-> H+ + NADH + D-Tagatose 6-phosphate  (cytosol)

13. Phosphofructokinase, EC 2.7.1.56
   ATP + D-Tagatose 6-phosphate -> ADP + H+ + D-Tagatose 1,6-biphosphate  (cytosol)
   Genes: WP_014888614.1

14. Glycerol dehydrogenase, EC 1.1.1.6
   Glycerol + NAD+ -> Dihydroxyacetone + H+ + NADH  (cytosol)
   Genes: WP_014887840.1

15. Hexokinase (D-mannose:ATP), EC 2.7.1.7
   ATP + D-Mannose -> ADP + H+ + D-Mannose 6-phosphate  (cytosol)

16. B-galactosidase, EC 3.2.1.23
   H2O + Lactose -> D-Galactose + D-Glucose  (periplasm)

17. Phosphoglycolate phosphatase, EC 3.1.3.18
   2-Phosphoglycolate + H2O -> Glycolate + Phosphate  (cytosol)
   Genes: WP_071818273.1

18. Phosphopentomutase, EC 5.4.2, 5.4.2.2, 5.4.2.7
   Alpha-D-Ribose 1-phosphate <-> Alpha-D-Ribose 5-phosphate  (cytosol)
   Genes: WP_014888402.1

19. Phosphopentomutase 2 (deoxyribose), EC 5.4.2.7
   2-Deoxy-D-ribose 1-phosphate <-> 2-Deoxy-D-ribose 5-phosphate  (cytosol)
   Genes: WP_014888402.1

20. Acetate-CoA ligase (ADP-forming), EC 6.2.1.13
   ATP + CoA + Propionate (n-C3:0) -> ADP + Phosphate + Propanoyl-CoA  (cytosol)

21. Phosphate acetyltransferase, EC 2.3.1.8
   Phosphate + Propanoyl-CoA -> CoA + Propanoyl phosphate  (cytosol)
   Genes: WP_044104666.1

22. Propionate kinase, EC 2.7.2.15
   ADP + Propanoyl phosphate <-> ATP + Propionate (n-C3:0)  (cytosol)

Genes: WP_014888551.1, WP_014887853.1, WP_014887921.1, WP_014887840.1, WP_014888614.1, WP_071818273.1, WP_014887766.1, WP_014888000.1, WP_014888402.1, WP_044104666.1

Subsystem: Alternate Carbon Metabolism